One subsystem of AGORA2 Escherichia coli KTE192, a genome-scale metabolic model of Escherichia coli KTE192, version 2.01: 4 reactions and 9 genes.

- Geranyl diphosphate + Water <=> (3R)-Linalool + Diphosphate in the cytosol. geranyl-diphosphate diphosphate-lyase [(3R)-linalool-forming], encoded by A13U_RS14695 or WP_001295939.1.
- Water + Nicotinamide adenine dinucleotide + trans-Citral <=> Geranic acid + 2 proton + Nicotinamide adenine dinucleotide - reduced in the cytosol. geranial:NAD+ oxidoreductase, encoded by WP_000799956.1 or WP_001289178.1 or A13U_RS02930.
- 3-Hydroxy-5-methylhex-4-enoyl-CoA + Nicotinamide adenine dinucleotide <=> 5-Methyl-3-oxo-4-hexenoyl-CoA + proton + Nicotinamide adenine dinucleotide - reduced in the cytosol. 3-hydroxy-5-methylhex-4-enoyl-CoA:NAD+ oxidoreductase, encoded by A13U_RS08160 or A13U_RS00630.
- 3-Hydroxy-3-(4-methylpent-3-en-1-yl)glutaryl-CoA <=> 7-Methyl-3-oxo-6-octenoyl-CoA + Acetate in the cytosol. 3-hydroxy-3-(4-methylpent-3-en-1-yl)glutaryl-CoA acetate-lyase, encoded by WP_000224714.1 or A13U_RS04005.

Genes: A13U_RS14695, WP_001295939.1, WP_000799956.1, WP_001289178.1, A13U_RS02930, A13U_RS08160, A13U_RS00630, WP_000224714.1, A13U_RS04005

Subsystem: Geraniol degradation